One subsystem of The Consensus Genome-Scale Metabolic Model of Yeast (hongzhonglu/digital_cell_course), a genome-scale metabolic model of Saccharomyces cerevisiae S288C: 10 reactions and 7 genes.

reaction | equation | compartment | EC | gene rule | PMID
aldehyde dehydrogenase (tryptophol, NAD) | H+ + indol-3-ylacetaldehyde + NADH => NAD + tryptophol | cytoplasm | 1.1.1.-, 1.1.1.1, 1.1.1.284 | ADH5 or SFA1 or ADH1 | 12702265
aldehyde dehydrogenase (tryptophol, NAD) | H+ + indol-3-ylacetaldehyde + NADH => NAD + tryptophol | mitochondrion | 1.1.1.1 | ADH4 or ADH3 | 12499363
formaldehyde dehydrogenase | formaldehyde + glutathione + NAD => H+ + NADH + S-formylglutathione | cytoplasm | 1.1.1.-, 1.1.1.1, 1.1.1.284 | SFA1 | -
tyrosine transaminase | 3-(4-hydroxyphenyl)pyruvate + L-glutamate <=> 2-oxoglutarate + L-tyrosine | cytoplasm | 2.6.1.39, 2.6.1.57 | ARO8 | 9491082, 9491083
tyrosine transaminase | 3-(4-hydroxyphenyl)pyruvate + L-glutamate => 2-oxoglutarate + L-tyrosine | peroxisome | 2.6.1.1 | AAT2 | -
acid phosphatase / phosphotransferase | H2O + O(4)-phospho-L-tyrosine => L-tyrosine + phosphate | cytoplasm | - | - | -
4-Hydroxyphenylpyruvate:oxygen oxidoreductase (hydroxylating,decarboxylating) | 3-(4-hydroxyphenyl)pyruvate + oxygen => CO2 + homogentisate | cytoplasm | 1.13.11.27 | - | -
Homogentisate:oxygen 1,2-oxidoreductase (decyclizing) | oxygen + homogentisate => H+ + 4-maleylacetoacetate | cytoplasm | 1.13.11.5 | - | -
4-Maleylacetoacetate cis-trans-isomerase | 4-maleylacetoacetate => 4-fumarylacetoacetate | cytoplasm | 5.2.1.2 | - | -
4-fumarylacetoacetate fumarylhydrolase | H2O + 4-fumarylacetoacetate => fumarate + H+ + acetoacetate | cytoplasm | 3.7.1.2 | - | -

Subsystem: Tyrosine metabolism